One subsystem of GCA_900200035.1 (dienerlab/2026_strain_course), a genome-scale metabolic model of an organism or community that the file does not name: 11 reactions and 4 genes.

1. L-Aspartate:2-oxoglutarate aminotransferase, EC 2.6.1.1, 2.6.1.57, 2.6.1.27
   2-Oxoglutarate + L-Aspartate ⇌ L-Glutamate + Oxaloacetate  (cytosol)
   Genes: FZTC01000007_1_6 or FZTC01000009_1_54 or FZTC01000015_1_898 or FZTC01000017_1_27

2. L-Tryptophan:2-oxoglutarate aminotransferase, EC 2.6.1.1, 2.6.1.57, 2.6.1.27
   2-Oxoglutarate + L-Tryptophan ⇌ L-Glutamate + Indolepyruvate  (cytosol)
   Genes: FZTC01000007_1_6 or FZTC01000009_1_54 or FZTC01000015_1_898 or FZTC01000017_1_27

3. L-Phenylalanine:2-oxoglutarate aminotransferase, EC 2.6.1.1, 2.6.1.57, 2.6.1.27
   2-Oxoglutarate + L-Phenylalanine ⇌ L-Glutamate + Phenylpyruvate  (cytosol)
   Genes: FZTC01000007_1_6 or FZTC01000009_1_54 or FZTC01000015_1_898 or FZTC01000017_1_27

4. L-Tyrosine:2-oxoglutarate aminotransferase, EC 2.6.1.1, 2.6.1.57, 2.6.1.27
   2-Oxoglutarate + L-Tyrosine ⇌ L-Glutamate + p-hydroxyphenylpyruvate  (cytosol)
   Genes: FZTC01000007_1_6 or FZTC01000009_1_54 or FZTC01000015_1_898 or FZTC01000017_1_27

5. L-Cysteine:2-oxoglutarate aminotransferase, EC 2.6.1.1, 2.6.1.57, 2.6.1.27
   2-Oxoglutarate + L-Cysteine ⇌ L-Glutamate + Mercaptopyruvate  (cytosol)
   Genes: FZTC01000007_1_6 or FZTC01000009_1_54 or FZTC01000015_1_898 or FZTC01000017_1_27

6. L-Cysteate:2-oxoglutarate aminotransferase, EC 2.6.1.1, 2.6.1.57, 2.6.1.27
   2-Oxoglutarate + L-Cysteate ⇌ L-Glutamate + 3-Sulfopyruvate  (cytosol)
   Genes: FZTC01000007_1_6 or FZTC01000009_1_54 or FZTC01000015_1_898 or FZTC01000017_1_27

7. 3-Sulfino-L-alanine:2-oxoglutarate aminotransferase, EC 2.6.1.1, 2.6.1.57, 2.6.1.27
   2-Oxoglutarate + 3-Sulfinoalanine ⇌ L-Glutamate + 3-Sulfinopyruvate  (cytosol)
   Genes: FZTC01000007_1_6 or FZTC01000009_1_54 or FZTC01000015_1_898 or FZTC01000017_1_27

8. 5-Hydroxy-L-tryptophan:2-oxoglutarate aminotransferase, EC 2.6.1.1, 2.6.1.57, 2.6.1.27
   2-Oxoglutarate + 5-Hydroxy-L-tryptophan ⇌ L-Glutamate + 5-Hydroxyindolepyruvate  (cytosol)
   Genes: FZTC01000007_1_6 or FZTC01000009_1_54 or FZTC01000015_1_898 or FZTC01000017_1_27

9. L-erythro-4-Hydroxyglutamate:2-oxoglutarate aminotransferase, EC 2.6.1.1, 2.6.1.57, 2.6.1.27
   2-Oxoglutarate + (2S,4R)-2-amino-4-hydroxypentanedioate ⇌ L-Glutamate + (2R)-2-hydroxy-4-oxopentanedioate  (cytosol)
   Genes: FZTC01000007_1_6 or FZTC01000009_1_54 or FZTC01000015_1_898 or FZTC01000017_1_27

10. 3-(indol-3-yl)pyruvate carboxy-lyase [(2-indol-3-yl)acetaldehyde-forming], EC 4.1.1.74
   H+ + Indolepyruvate → CO2 + Indoleacetaldehyde  (cytosol)

11. indole-3-acetaldehyde:oxygen oxidoreductase, EC 1.2.3.7
   H2O + O2 + Indoleacetaldehyde → H+ + H2O2 + Indoleacetate  (cytosol)

Genes: FZTC01000007_1_6, FZTC01000009_1_54, FZTC01000015_1_898, FZTC01000017_1_27

Subsystem: indole-3-acetate biosynthesis VI (bacteria)